S94_minglc_871_04-11-2021 (andreas-wagner-uzh/community-assembly-2022): Glycerophospholipid metabolism
Organism: an organism or community that the file does not name
4 reactions.
The model file names no subsystems; reactions are grouped by the subsystem or pathway that their identifiers have in BiGG, VMH, KEGG or MetaCyc, so a group may be only a fragment of its pathway.

reaction | equation | compartment | EC | gene rule | PMID
R05680: AraM | NADP + DL-Glyceryl 1-phosphate ⇌ NADPH + H+ + Glycerone-phosphate | cytosol | - | - | -
R05679: AraM | NAD + DL-Glyceryl 1-phosphate ⇌ NADH + H+ + Glycerone-phosphate | cytosol | - | - | -
R00846: sn-Glycerol-3-phosphate:oxygen 2-oxidoreductase | O2 + Glycerol-3-phosphate ⇌ H2O2 + Glycerone-phosphate | cytosol | - | - | -
R00749: Ethanolamine ammonia-lyase | etha ⇌ NH3 + Acetaldehyde | cytosol | - | - | -